ectocyc (bioasp/meneco): L-tryptophan degradation XI (mammalian, via kynurenine)
Organism: an organism or community that the file does not name
3 reactions.
The model file names no subsystems; reactions are grouped by the subsystem or pathway that their identifiers have in BiGG, VMH, KEGG or MetaCyc, so a group may be only a fragment of its pathway.

1. rxn02467 (RXN-10720)
   4-(2-aminophenyl)-2,4-dioxobutanoate: C10H8NO4 => kynurenate: C10H5NO3 + H2O: H2O + H+: H  (CCO-CYTOSOL)

2. 3-hydroxy-L-kynurenine-oxoglutarate transaminase (RXN-10721)
   3-hydroxy-L-kynurenine: C10H12N2O4 + 2-oxoglutarate: C5H4O5 <=> 4-(2-amino-3-hydroxyphenyl)-2,4-dioxobutanoate: C10H8NO5 + L-glutamate: C5H8NO4  (CCO-CYTOSOL)

3. rxn02780 (RXN-10722)
   4-(2-amino-3-hydroxyphenyl)-2,4-dioxobutanoate: C10H8NO5 => H+: H + xanthurenate: C10H5NO4 + H2O: H2O  (CCO-CYTOSOL)